Pyrimidine catabolism in Escherichia coli DEC15C
Subsystem of AGORA2 Escherichia coli DEC15C, a genome-scale metabolic model of Escherichia coli DEC15C, version 2.01. It holds 16 reactions and 18 genes.

reaction | equation | compartment | EC | gene rule | PMID
ATP:2-deoxy-5-hydroxymethylcytidine-5-diphosphate phosphotransferase | 2-Deoxy-5-hydroxymethylcytidine-5-diphosphate + ATP ⇌ 2-Deoxy-5-hydroxymethylcytidine-5-triphosphate + ADP | cytosol | - | WP_000963837.1 | -
Cytosine Deaminase | cytosine + H2O + H+ → Ammonium + uracil | cytosol | 3.5.4.1 | BE64_RS22785 or WP_001299008.1 | -
Pyrimidine-Nucleoside Phosphorylase (Uracil) | phosphate + Uridine ⇌ alpha-D-Ribose 1-phosphate + uracil | cytosol | 2.4.2.2, 2.4.2.3 | BE64_RS03860 or WP_000045180.1 | -
dCTP aminohydrolase (dUMP-forming) | dCTP + 2 H2O → dUMP + Ammonium + Diphosphate | cytosol | - | WP_000553555.1 or BE64_RS12415 | -
5-Nucleotidase (dUMP) | dUMP + H2O → Deoxyuridine + phosphate | cytosol | 3.1.3.5, 3.1.3.89 | BE64_RS22105 or BE64_RS09550 | -
Dihydropyrimidinase (5, 6-Dihydrouracil) | 5,6-dihydrouracil + H2O → N-carbamoyl-beta-alaninate + H+ | cytosol | 3.5.2.2 | BE64_RS01980 | -
Dihydropyrimidinase (Dihydrothymine) | 5,6-dihydrothymine + H2O → 3-Ureidoisobutyrate + H+ | cytosol | 3.5.2.2 | BE64_RS01980 | -
DUTP Diphosphatase | dUTP + H2O → dUMP + H+ + Diphosphate | cytosol | 3.6.1.-, 3.6.1.23, 3.6.1.9 | (WP_000976070.1 or BE64_RS05130) or (WP_001305111.1 or BE64_RS07970 or WP_001440570.1) | -
5-Methylcytosine aminohydrolase | 5-Methylcytosine + H2O + H+ → Ammonium + Thymine | cytosol | 3.5.4.1 | BE64_RS22785 or WP_001299008.1 | -
Thymidine Phosphorylase | phosphate + Thymidine ⇌ 2-Deoxy-D-ribose 1-phosphate + Thymine | cytosol | 2.4.2.2, 2.4.2.4 | WP_000477811.1 or BE64_RS00810 | -
5-Nucleotidase (UMP) | H2O + UMP → phosphate + Uridine | cytosol | 3.1.3.5 | BE64_RS22105 | -
5-Nucleotidase (dCMP) | dCMP + H2O → Deoxycytidine + phosphate | cytosol | 3.1.3.5, 3.1.3.89 | BE64_RS22105 | -
Deoxycytidine Deaminase | Deoxycytidine + H2O + H+ → Deoxyuridine + Ammonium | cytosol | 3.5.4.5 | (BE64_RS12415 or WP_000553555.1) or BE64_RS21880 | -
5-Nucleotidase (CMP) | CMP + H2O → Cytidine + phosphate | cytosol | 3.1.3.5, 3.1.3.91 | BE64_RS22105 | -
Cytidine Deaminase | Cytidine + H2O + H+ → Ammonium + Uridine | cytosol | 3.5.4.5 | (WP_000553555.1 or BE64_RS12415) or BE64_RS21880 | -
5-Nucleotidase (dTMP) | dTMP + H2O → phosphate + Thymidine | cytosol | 3.1.3.35, 3.1.3.5, 3.1.3.89 | BE64_RS22105 | -